CAG-269_sp944387495 (ParkinsonLab/Chicken_microbiome): di-trans,poly-cis-undecaprenyl phosphate biosynthesis
Organism: an organism or community that the file does not name
9 reactions and 2 genes.

1. (2E,6E)-farnesyl-diphosphate:isopentenyl-diphosphate cistransferase (adding 8 isopentenyl units), EC 2.5.1.31
   7 Isopentenyldiphosphate + trans,trans,cis-Geranylgeranyl diphosphate -> 7 PPi + 7 H+ + Bactoprenyl diphosphate  (cytosol)
   Genes: k141_44_1263_565

2. Undecaprenyl-diphosphate phosphohydrolase, EC 3.6.1.27
   H2O + Bactoprenyl diphosphate -> Phosphate + 2 H+ + Undecaprenylphosphate  (cytosol)
   Genes: k141_396_7105_7923

3. trans,trans,cis-geranylgeranyl-diphosphate:isopentenyl-diphosphate, EC 2.5.1.31
   H+ + Isopentenyldiphosphate + trans,trans,cis-Geranylgeranyl diphosphate -> PPi + ditrans,dicis-Pentaprenyl diphosphate  (cytosol)
   Genes: k141_44_1263_565

4. ditrans,dicis-pentaprenyl-diphosphate:isopentenyl-diphosphate, EC 2.5.1.31
   Isopentenyldiphosphate + ditrans,dicis-Pentaprenyl diphosphate -> PPi + H+ + ditrans,tricis-Hexaprenyl diphosphate  (cytosol)
   Genes: k141_44_1263_565

5. ditrans,tricis-hexaprenyl-diphosphate:isopentenyl-diphosphate, EC 2.5.1.31
   Isopentenyldiphosphate + ditrans,tricis-Hexaprenyl diphosphate -> PPi + H+ + ditrans,tetracis-Heptaprenyl diphosphate  (cytosol)
   Genes: k141_44_1263_565

6. ditrans,tetracis-heptaprenyl-diphosphate:isopentenyl-diphosphate, EC 2.5.1.31
   Isopentenyldiphosphate + ditrans,tetracis-Heptaprenyl diphosphate -> PPi + H+ + ditrans,pentacis-Octaprenyl diphosphate  (cytosol)
   Genes: k141_44_1263_565

7. ditrans,pentacis-octaprenyl-diphosphate:isopentenyl-diphosphate, EC 2.5.1.31
   Isopentenyldiphosphate + ditrans,pentacis-Octaprenyl diphosphate -> PPi + H+ + ditrans,hexacis-Nonaprenyl diphosphate  (cytosol)
   Genes: k141_44_1263_565

8. ditrans,hexacis-nonaprenyl-diphosphate:isopentenyl-diphosphate, EC 2.5.1.31
   Isopentenyldiphosphate + ditrans,hexacis-Nonaprenyl diphosphate -> PPi + 3 H+ + all trans Decaprenyl diphosphate  (cytosol)
   Genes: k141_44_1263_565

9. Di-trans-poly-cis-decaprenylcistransferase, EC 2.5.1.31
   Isopentenyldiphosphate + all trans Decaprenyl diphosphate -> PPi + H+ + Bactoprenyl diphosphate  (cytosol)
   Genes: k141_44_1263_565

Genes: k141_396_7105_7923, k141_44_1263_565